# Cardiolipin Biosynthesis CL(i-15:0/i-17:0/23:0/23:0) (PW550112)

Organism: Mus musculus
Category: Metabolic
Propagated by homology from PW477954

## Description
Cardiolipin (CL) is an important component of the inner mitochondrial membrane where it constitutes about 20% of the total lipid composition. It is essential for the optimal function of numerous enzymes that are involved in mitochondrial energy metabolism (Wikipedia). Cardiolipin biosynthesis occurs mainly in the mitochondria, but there also exists an alternative synthesis route for CDP-diacylglycerol that takes place in the endoplasmic reticulum. This second route may supplement this pathway. All membrane-localized enzymes are coloured dark green in the image. First, dihydroxyacetone phosphate (or glycerone phosphate) from glycolysis is used by the cytosolic enzyme glycerol-3-phosphate dehydrogenase [NAD(+)] to synthesize sn-glycerol 3-phosphate. Second, the mitochondrial outer membrane enzyme glycerol-3-phosphate acyltransferase esterifies an acyl-group to the sn-1 position of sn-glycerol 3-phosphate to form 1-acyl-sn-glycerol 3-phosphate (lysophosphatidic acid or LPA). Third, the enzyme 1-acyl-sn-glycerol-3-phosphate acyltransferase converts LPA into phosphatidic acid (PA or 1,2-diacyl-sn-glycerol 3-phosphate) by esterifying an acyl-group to the sn-2 position of the glycerol backbone. PA is then transferred to the inner mitochondrial membrane to continue cardiolipin synthesis. Fourth, magnesium-dependent phosphatidate cytidylyltransferase catalyzes the conversion of PA into CDP-diacylglycerol. Fifth, CDP-diacylglycerol--glycerol-3-phosphate 3-phosphatidyltransferase synthesizes phosphatidylglycerophosphate (PGP). Sixth, phosphatidylglycerophosphatase and protein-tyrosine phosphatase dephosphorylates PGP to form phosphatidylglycerol (PG). Last, cardiolipin synthase catalyzes the synthesis of cardiolipin by transferring a phosphatidyl group from a second CDP-diacylglycerol to PG. It requires a divalent metal cation cofactor.

## Proteins
Glycerol-3-phosphate dehydrogenase [NAD(+)], cytoplasmic (Gpd1, P13707); Glycerol-3-phosphate dehydrogenase [NAD(+)], cytoplasmic (Gpd1, Q5DTS5); 1-Acyl-sn-glycerol-3-phosphate acyltransferase epsilon (Agpat5, Q9D1E8); 1-acyl-sn-glycerol-3-phosphate acyltransferase epsilon (Agpat5, Q8CGN6); Phosphatidate cytidylyltransferase 2 (Cds2, Q99L43); Phosphatidate cytidylyltransferase 2 (Cds2, Q6NSU1); CDP-diacylglycerol--glycerol-3-phosphate 3-phosphatidyltransferase, mitochondrial (Pgs1, Q8BHF7); CDP-diacylglycerol--glycerol-3-phosphate 3-phosphatidyltransferase, mitochondrial (Pgs1, Q8R4R7); Phosphatidylglycerophosphatase and protein-tyrosine phosphatase 1 (Ptpmt1, Q66GT5); Phosphatidylglycerophosphatase and protein-tyrosine phosphatase 1 (Ptpmt1, Q9D622); Glycerol-3-phosphate acyltransferase; Cardiolipin synthase

## Genes in the diagram
Gpam, Crls1

## Metabolites
CDP-DG(i-15:0/i-17:0); Coenzyme A; Cytidine monophosphate; Cytidine triphosphate; Dihydroxyacetone phosphate; Glycerol 3-phosphate; Hydrogen Ion; Isoheptadecanoyl-CoA; Isopentadecanoyl-CoA; LysoPA(i-15:0/0:0); NAD; NADH; PA(i-15:0/i-17:0); PG(16:0/16:0); Phosphate; Pyrophosphate; Water

## Reactions among these elements
1. Dihydroxyacetone phosphate + NADH => Glycerol 3-phosphate + NAD; catalysed by Glycerol-3-phosphate dehydrogenase [NAD(+)], cytoplasmic (Gpd1)
2. Isopentadecanoyl-CoA + Glycerol 3-phosphate => Coenzyme A + LysoPA(i-15:0/0:0); catalysed by Glycerol-3-phosphate acyltransferase